SRR9274647.asm1 (Gibbons-Lab/2021_microbiome_course_data): Fatty acid activation
Organism: an organism or community that the file does not name
7 reactions and 5 genes.
The model file names no subsystems; reactions are grouped by the subsystem or pathway that their identifiers have in BiGG, VMH, KEGG or MetaCyc, so a group may be only a fragment of its pathway.

1. Fatty acid  CoA ligase  hexadecanoate (FACOAL160), EC 6.2.1.3
   ATP + CoA + Hexadecanoate (n-C16:0) → AMP + Palmitoyl-CoA (n-C16:0CoA) + Diphosphate  (cytosol)
   Genes: k141_17_28 or k141_20_133 or k141_20_187 or k141_20_192
   Rhea 30751, 30752; KEGG R01280; MetaNetX MNXR99153

2. Fatty acid  CoA ligase  hexadecenoate (FACOAL161)
   ATP + CoA + Hexadecenoate (n-C16:1) → AMP + Hexadecenoyl-CoA (n-C16:1CoA) + Diphosphate  (cytosol)
   Genes: k141_17_28 or k141_20_133 or k141_20_192
   MetaNetX MNXR99156

3. Fatty acid  CoA ligase  octadecanoate (FACOAL180), EC 6.2.1.3
   ATP + CoA + Octadecanoate (n-C18:0) → AMP + Diphosphate + Stearoyl-CoA (n-C18:0CoA)  (cytosol)
   Genes: k141_17_28 or k141_20_133 or k141_20_192
   Rhea 33615, 33616; MetaNetX MNXR99164

4. Fatty acid  CoA ligase  octadecenoate (FACOAL181)
   ATP + CoA + Octadecenoate (n-C18:1) → AMP + Octadecenoyl-CoA (n-C18:1CoA) + Diphosphate  (cytosol)
   Genes: k141_17_28 or k141_20_133 or k141_20_192 or k141_28_281
   MetaNetX MNXR99168

5. Fatty-acid--CoA ligase (FACOAL1812)
   ATP + CoA + Vaccenic acid → AMP + Diphosphate + Vaccenyl coenzyme A  (cytosol)
   Genes: k141_17_28
   MetaNetX MNXR99170

6. Linoleic acid:CoA ligase (AMP-forming) (FACOAL1821), EC 6.2.1.3
   ATP + CoA + Linoleic acid (all cis C18:2) n-6 → AMP + Linoleic coenzyme A + Diphosphate  (cytosol)
   Genes: k141_17_28 or k141_20_133 or k141_20_192
   Rhea 33651, 33652; MetaNetX MNXR99175

7. Fatty-acid--CoA ligase (octanoate) (FACOAL80), EC 6.2.1.3
   ATP + CoA + Octanoate (n-C8:0) → AMP + Octanoyl-CoA (n-C8:0CoA) + Diphosphate  (cytosol)
   Genes: k141_17_28 or k141_20_133 or k141_20_192
   Rhea 33631, 33632; MetaNetX MNXR99205

Genes: k141_17_28, k141_20_133, k141_20_187, k141_20_192, k141_28_281